Pathway: Lysine degradation - Pedobacter sp. WC2423
KEGG pathway pedo00310
Organism: Pedobacter sp. WC2423 (Prokaryotes > Bacteria > Bacteroidota > Pedobacter)
Genes are placed on KEGG's reference pathway by orthology. The organism may not use every step.
Only part of this genome's gene assignments is listed here.
Class: Metabolism > Amino acid metabolism

## Reactions
Enzyme N6-(dihydrolipoyl)lysine => Enzyme N6-(lipoyl)lysine. Enzyme N6-(dihydrolipoyl)lysine + NAD+ <=> Enzyme N6-(lipoyl)lysine + NADH + H+ (R07618, EC 1.8.1.4). Catalysed by dihydrolipoyl dehydrogenase: lpdA (AB3G38_10765), lpdA (AB3G38_14295).
4-Trimethylammoniobutanal => 4-Trimethylammoniobutanoate. 4-Trimethylammoniobutanal + NAD+ + H2O <=> 4-Trimethylammoniobutanoate + NADH + H+ (R03283, EC 1.2.1.3). Catalysed by aldehyde dehydrogenase (NAD+): AB3G38_03965.
